iANEO_SB607 (Midnighter/FROG): Reactions with no subsystem (part 2 of 2)
Organism: an organism or community that the file does not name
191 reactions and 92 genes.

89. 6-methyl-3-hydroxy-octanoyl-ACP hydro-lyase, EC 4.2.1.0
   6-methyl-3-hydroxy-octanoyl-ACP -> H2O + 6-methyl-trans-oct-2-enoyl-ACP  (cytosol)
   Genes: CLNEO_27430

90. 6-methyl-trans-oct-2-enoyl-ACP:NAD+ oxidoreductase (A-specific), EC 1.3.1.0
   NADH + H+ + 6-methyl-trans-oct-2-enoyl-ACP -> NAD + 6-methyl-octanoyl-ACP  (cytosol)

91. 6-methyl-octanoyl-ACP:malonyl-[acyl-carrier-protein] C-acyltransferase (decarboxylating), EC 2.3.1.0
   Malonyl-acyl-carrierprotein- + 6-methyl-octanoyl-ACP + H+ -> CO2 + ACP + 8-methyl-3-oxo-decanoyl-ACP  (cytosol)
   Genes: CLNEO_27360

92. 8-methyl-3-oxo-decanoyl-ACP:NADP+ oxidoreductase, EC 1.1.1.0
   NADPH + H+ + 8-methyl-3-oxo-decanoyl-ACP -> NADP + 8-methyl-3-hydroxy-decanoyl-ACP  (cytosol)

93. 8-methyl-3-hydroxy-decanoyl-ACP hydro-lyase, EC 4.2.1.0
   8-methyl-3-hydroxy-decanoyl-ACP -> H2O + 8-methyl-trans-dec-2-enoyl-ACP  (cytosol)
   Genes: CLNEO_27430

94. 8-methyl-trans-dec-2-enoyl-ACP:NAD+ oxidoreductase (A-specific), EC 1.3.1.0
   NADH + H+ + 8-methyl-trans-dec-2-enoyl-ACP -> NAD + 8-methyl-decanoyl-ACP  (cytosol)
   Genes: CLNEO_27380

95. 8-methyl-decanoyl-ACP:malonyl-[acyl-carrier-protein] C-acyltransferase (decarboxylating), EC 2.3.1.0
   Malonyl-acyl-carrierprotein- + 8-methyl-decanoyl-ACP + H+ -> CO2 + ACP + 10-methyl-3-oxo-dodecanoyl-ACP  (cytosol)
   Genes: CLNEO_27360

96. 10-methyl-3-oxo-dodecanoyl-ACP:NADP+ oxidoreductase, EC 1.1.1.0
   NADPH + H+ + 10-methyl-3-oxo-dodecanoyl-ACP -> NADP + 10-methyl-3-hydroxy-dodecanoyl-ACP  (cytosol)

97. 10-methyl-3-hydroxy-dodecanoyl-ACP hydro-lyase, EC 4.2.1.0
   10-methyl-3-hydroxy-dodecanoyl-ACP -> H2O + 10-methyl-trans-dodec-2-enoyl-ACP  (cytosol)
   Genes: CLNEO_27430

98. 10-methyl-trans-dodec-2-enoyl-ACP:NAD+ oxidoreductase (A-specific), EC 1.3.1.0
   NADH + H+ + 10-methyl-trans-dodec-2-enoyl-ACP -> NAD + 10-methyl-dodecanoyl-ACP  (cytosol)

99. 10-methyl-dodecanoyl-ACP:malonyl-[acyl-carrier-protein] C-acyltransferase (decarboxylating), EC 2.3.1.0
   Malonyl-acyl-carrierprotein- + 10-methyl-dodecanoyl-ACP + H+ -> CO2 + ACP + 12-methyl-3-oxo-tetra-decanoyl-ACP  (cytosol)
   Genes: CLNEO_27410

100. 12-methyl-3-oxo-tetra-decanoyl-ACP:NADP+ oxidoreductase, EC 1.1.1.0
   NADPH + H+ + 12-methyl-3-oxo-tetra-decanoyl-ACP -> NADP + 12-methyl-3-hydroxy-tetra-decanoyl-ACP  (cytosol)

101. 12-methyl-3-hydroxy-tetra-decanoyl-ACP hydro-lyase, EC 4.2.1.0
   12-methyl-3-hydroxy-tetra-decanoyl-ACP -> H2O + 12-methyl-trans-tetra-dec-2-enoyl-ACP  (cytosol)
   Genes: CLNEO_27430

102. 12-methyl-trans-tetra-dec-2-enoyl-ACP:NAD+ oxidoreductase (A-specific), EC 1.3.1.0
   NADH + H+ + 12-methyl-trans-tetra-dec-2-enoyl-ACP -> NAD + 12-methyl-tetra-decanoyl-ACP  (cytosol)

103. 12-methyl-tetra-decanoyl-ACP:malonyl-[acyl-carrier-protein] C-acyltransferase (decarboxylating), EC 2.3.1.0
   Malonyl-acyl-carrierprotein- + 12-methyl-tetra-decanoyl-ACP + H+ -> CO2 + ACP + 14-methyl-3-oxo-hexa-decanoyl-ACP  (cytosol)
   Genes: CLNEO_27410

104. 14-methyl-3-oxo-hexa-decanoyl-ACP:NADP+ oxidoreductase, EC 1.1.1.0
   NADPH + H+ + 14-methyl-3-oxo-hexa-decanoyl-ACP -> NADP + 14-methyl-3-hydroxy-hexa-decanoyl-ACP  (cytosol)

105. 14-methyl-3-hydroxy-hexa-decanoyl-ACP hydro-lyase, EC 4.2.1.0
   14-methyl-3-hydroxy-hexa-decanoyl-ACP -> H2O + 14-methyl-trans-hexa-dec-2-enoyl-ACP  (cytosol)
   Genes: CLNEO_27430

106. 14-methyl-trans-hexa-dec-2-enoyl-ACP:NAD+ oxidoreductase (A-specific), EC 1.3.1.0
   NADH + H+ + 14-methyl-trans-hexa-dec-2-enoyl-ACP -> NAD + 14-methyl-hexa-decanoyl-ACP  (cytosol)
   Genes: CLNEO_27380

107. 5-methyl-3-oxo-hexanoyl-ACP:NADP+ oxidoreductase, EC 1.1.1.0
   NADPH + H+ + 5-methyl-3-oxo-hexanoyl-ACP -> NADP + 5-methyl-3-hydroxy-hexanoyl-ACP  (cytosol)

108. 5-methyl-3-hydroxy-hexanoyl-ACP hydro-lyase, EC 4.2.1.0
   5-methyl-3-hydroxy-hexanoyl-ACP -> H2O + 5-methyl-trans-hex-2-enoyl-ACP  (cytosol)
   Genes: CLNEO_27430

109. 5-methyl-trans-hex-2-enoyl-ACP:NAD+ oxidoreductase (A-specific), EC 1.3.1.0
   NADH + H+ + 5-methyl-trans-hex-2-enoyl-ACP -> NAD + 5-methyl-hexanoyl-ACP  (cytosol)
   Genes: CLNEO_27380

110. 5-methyl-hexanoyl-ACP:malonyl-[acyl-carrier-protein] C-acyltransferase (decarboxylating), EC 2.3.1.0
   Malonyl-acyl-carrierprotein- + 5-methyl-hexanoyl-ACP + H+ -> CO2 + ACP + 7-methyl-3-oxo-octanoyl-ACP  (cytosol)
   Genes: CLNEO_27410

111. 7-methyl-3-oxo-octanoyl-ACP:NADP+ oxidoreductase, EC 1.1.1.0
   NADPH + H+ + 7-methyl-3-oxo-octanoyl-ACP -> NADP + 7-methyl-3-hydroxy-octanoyl-ACP  (cytosol)

112. 7-methyl-3-hydroxy-octanoyl-ACP hydro-lyase, EC 4.2.1.0
   7-methyl-3-hydroxy-octanoyl-ACP -> H2O + 7-methyl-trans-oct-2-enoyl-ACP  (cytosol)
   Genes: CLNEO_27430

113. 7-methyl-trans-oct-2-enoyl-ACP:NAD+ oxidoreductase (A-specific), EC 1.3.1.0
   NADH + H+ + 7-methyl-trans-oct-2-enoyl-ACP -> NAD + 7-methyl-octanoyl-ACP  (cytosol)
   Genes: CLNEO_27380

114. 7-methyl-octanoyl-ACP:malonyl-[acyl-carrier-protein] C-acyltransferase (decarboxylating), EC 2.3.1.0
   Malonyl-acyl-carrierprotein- + 7-methyl-octanoyl-ACP + H+ -> CO2 + ACP + 9-methyl-3-oxo-decanoyl-ACP  (cytosol)
   Genes: CLNEO_27360

115. 9-methyl-3-oxo-decanoyl-ACP:NADP+ oxidoreductase, EC 1.1.1.0
   NADPH + H+ + 9-methyl-3-oxo-decanoyl-ACP -> NADP + 9-methyl-3-hydroxy-decanoyl-ACP  (cytosol)

116. 9-methyl-3-hydroxy-decanoyl-ACP hydro-lyase, EC 4.2.1.0
   9-methyl-3-hydroxy-decanoyl-ACP -> H2O + 9-methyl-trans-dec-2-enoyl-ACP  (cytosol)
   Genes: CLNEO_27430

117. 9-methyl-trans-dec-2-enoyl-ACP:NAD+ oxidoreductase (A-specific), EC 1.3.1.0
   NADH + H+ + 9-methyl-trans-dec-2-enoyl-ACP -> NAD + 9-methyl-decanoyl-ACP  (cytosol)
   Genes: CLNEO_27380

118. 9-methyl-decanoyl-ACP:malonyl-[acyl-carrier-protein] C-acyltransferase (decarboxylating), EC 2.3.1.0
   Malonyl-acyl-carrierprotein- + 9-methyl-decanoyl-ACP + H+ -> CO2 + ACP + 11-methyl-3-oxo-dodecanoyl-ACP  (cytosol)
   Genes: CLNEO_27360

119. 11-methyl-3-oxo-dodecanoyl-ACP:NADP+ oxidoreductase, EC 1.1.1.0
   NADPH + H+ + 11-methyl-3-oxo-dodecanoyl-ACP -> NADP + 11-methyl-3-hydroxy-dodecanoyl-ACP  (cytosol)

120. 11-methyl-3-hydroxy-dodecanoyl-ACP hydro-lyase, EC 4.2.1.0
   11-methyl-3-hydroxy-dodecanoyl-ACP -> H2O + 11-methyl-trans-dodec-2-enoyl-ACP  (cytosol)
   Genes: CLNEO_27430

121. 11-methyl-trans-dodec-2-enoyl-ACP:NAD+ oxidoreductase (A-specific), EC 1.3.1.0
   NADH + H+ + 11-methyl-trans-dodec-2-enoyl-ACP -> NAD + 11-methyl-dodecanoyl-ACP  (cytosol)

122. 11-methyl-dodecanoyl-ACP:malonyl-[acyl-carrier-protein] C-acyltransferase (decarboxylating), EC 2.3.1.0
   Malonyl-acyl-carrierprotein- + 11-methyl-dodecanoyl-ACP + H+ -> CO2 + ACP + 13-methyl-3-oxo-tetra-decanoyl-ACP  (cytosol)
   Genes: CLNEO_27360

123. 13-methyl-3-oxo-tetra-decanoyl-ACP:NADP+ oxidoreductase, EC 1.1.1.0
   NADPH + H+ + 13-methyl-3-oxo-tetra-decanoyl-ACP -> NADP + 13-methyl-3-hydroxy-tetra-decanoyl-ACP  (cytosol)

124. 13-methyl-3-hydroxy-tetra-decanoyl-ACP hydro-lyase, EC 4.2.1.0
   13-methyl-3-hydroxy-tetra-decanoyl-ACP -> H2O + 13-methyl-trans-tetra-dec-2-enoyl-ACP  (cytosol)
   Genes: CLNEO_27430

125. 13-methyl-trans-tetra-dec-2-enoyl-ACP:NAD+ oxidoreductase (A-specific), EC 1.3.1.0
   NADH + H+ + 13-methyl-trans-tetra-dec-2-enoyl-ACP -> NAD + 13-methyl-tetra-decanoyl-ACP  (cytosol)
   Genes: CLNEO_27380

126. 13-methyl-tetra-decanoyl-ACP:malonyl-[acyl-carrier-protein] C-acyltransferase (decarboxylating), EC 2.3.1.0
   Malonyl-acyl-carrierprotein- + 13-methyl-tetra-decanoyl-ACP + H+ -> CO2 + ACP + 15-methyl-3-oxo-hexa-decanoyl-ACP  (cytosol)
   Genes: CLNEO_27410

127. 15-methyl-3-oxo-hexa-decanoyl-ACP:NADP+ oxidoreductase, EC 1.1.1.0
   NADPH + H+ + 15-methyl-3-oxo-hexa-decanoyl-ACP -> NADP + 15-methyl-3-hydroxy-hexa-decanoyl-ACP  (cytosol)

128. 15-methyl-3-hydroxy-hexa-decanoyl-ACP hydro-lyase, EC 4.2.1.0
   15-methyl-3-hydroxy-hexa-decanoyl-ACP -> H2O + 15-methyl-trans-hexa-dec-2-enoyl-ACP  (cytosol)
   Genes: CLNEO_27430

129. 15-methyl-trans-hexa-dec-2-enoyl-ACP:NAD+ oxidoreductase (A-specific), EC 1.3.1.0
   NADH + H+ + 15-methyl-trans-hexa-dec-2-enoyl-ACP -> NAD + 15-methyl-hexa-decanoyl-ACP  (cytosol)

130. 3-Oxooctodecanoyl-ACP:malonyl-[acyl-carrier-protein] C-acyltransferase (decarboxylating), EC 2.3.1.0
   hexadecanoyl-acp + Malonyl-acyl-carrierprotein- + H+ -> CO2 + ACP + 3-Oxooctodecanoyl-ACP  (cytosol)
   Genes: CLNEO_27360

131. D-ribose aldose-ketose-isomerase, EC 5.3.1.20
   D-Ribose <-> D-Ribulose  (cytosol)
   Genes: (CLNEO_19930 and CLNEO_19940) or CLNEO_19950 or CLNEO_19960 or CLNEO_05630

132. (S)-2-Aceto-2-hydroxybutanoate pyruvate-lyase (carboxylating), EC 2.2.1.6
   2-Oxobutyrate + 2-Hydroxyethyl-ThPP <-> TPP + 2-Aceto-2-hydroxybutanoate  (cytosol)
   Genes: CLNEO_27190 and CLNEO_27200

133. 1,4-alpha-glucan-branching enzyme
   Phosphate + Glycogen -> Glucose-1-phosphate + glycogen(n-1)  (cytosol)
   Genes: CLNEO_00010

134. 8-methyl-nonanoyl-ACP:malonyl-[acyl-carrier-protein] C-acyltransferase (decarboxylating), EC 2.3.1.0
   Malonyl-acyl-carrierprotein- + 8-methyl-nonanoyl-ACP + H+ -> CO2 + ACP + 10-methyl-3-oxo-undecanoyl-ACP  (cytosol)
   Genes: CLNEO_27360

135. palmitoyl-1-acylglycerol-3-phosphate O-acyltransferase, EC 2.3.1.51
   Palmitoyl-CoA + 1-hexadecanoyl-sn-glycerol 3-phosphate -> CoA + 1,2-dihexadecanoyl-sn-glycerol 3-phosphate  (cytosol)
   Genes: CLNEO_19650

136. carbohydrate for biomass synthesis
   2.057 UDP-glucose + 4.114 UDP-galactose -> Carbohydrates biomass component + 6.171 UDP  (cytosol)

137. 2-Deoxyuridine,2-oxoglutarate:oxygen oxidoreductase (2'-hydroxylating), EC 1.14.11.3
   O2 + 2-Oxoglutarate + Deoxyuridine -> CO2 + Succinate + Uridine  (cytosol)
   Genes: CLNEO_12560 and CLNEO_12570

138. trace metabolite synthesis for biomass
   0.217 CoA + 0.212 FAD + 0.365 FMN + 0.251 NAD + 0.224 NADP + 0.374 Tetrahydrofolate -> trace metabolite for biomass  (cytosol)

139. biomass synthesis
   4.394 ATP + 4.394 H2O + 0.955 dATP + 0.611 dGTP + 0.695 dCTP + 0.983 TTP -> 4.394 ADP + 4.394 Phosphate + 4.394 H+ + 3.245 PPi + DNA biomass component  (cytosol)

140. POLYGP for Biomass synthesis
   H2O + 12 H+ + 12 Phosphatidylglycerol -> 12 1,2-Diacyl-sn-glycerol + (Glycerophosphate)n  (cytosol)

141. techoic acid synthesis for biomass synthesis
   0.129 ATP + 0.129 H2O + 0.518 (Glycerophosphate)n + 0.129 L-Lysine + 0.129 UDP-N-acetylglucosamine -> 0.129 ADP + 0.129 Phosphate + 0.129 H+ + 0.129 UDP + Teichoic acid biomass component  (cytosol)

142. methionyl aminopeptidase
   H2O + gly-pro-L -> Glycine + L-Proline  (cytosol)
   Genes: (CLNEO_09800 and CLNEO_09810) or CLNEO_22580 or CLNEO_25780

143. biomass synthesis
   2.419 ATP + 1.25 H2O + 0.562 GTP + 0.387 CTP + 0.991 UTP -> 1.25 ADP + 1.25 Phosphate + 1.25 H+ + 3.109 PPi + RNA biomass component  (cytosol)

144. Isobutyrate synthesis
   Isovaleryl-CoA + H2O -> Isovaleric acid + CoA + H+  (cytosol)

145. 2-octaprenyl-6-methoxyphenol hydroxylase
   O2 + 2-Octaprenyl-6-methoxyphenol -> H2O + 2-Octaprenyl-6-methoxy-1,4-benzoquinone  (cytosol)
   Genes: CLNEO_11640

146. CDP-glycerol:poly(glycerophosphate) glycerophosphotransferase, EC 2.7.8.12
   45 CDPglycerol + N-Acetyl-beta-D-mannosaminyl-1,4-N-acetyl-D- glucosaminyldiphosphoundecaprenol -> 45 CMP + Prenol-45n teichoic acid + 45 H+  (cytosol)

147. Teichoic acid (unsubstituted) export, EC 3.6.3.40
   Prenol-45n teichoic acid + Peptidoglycan polymer (n-1 subunits) -> H+ + Undecaprenylphosphate + glycerol teichoic acid (n=45), linked, unsubstituted  (cytosol)
   Genes: CLNEO_08620 or CLNEO_05680 or CLNEO_12600

148. Poly(glycerol-phosphate) alpha-glucosyltransferase, EC 2.4.1.52
   45 UDP-glucose + Prenol-45n teichoic acid -> 45 UDP + Prenol-45n teichoic acid-glucose substituted + 45 H+  (cytosol)

149. Teichoic acid (glucose substituted) export, EC 3.6.3.40
   Prenol-45n teichoic acid-glucose substituted + Peptidoglycan polymer (n-1 subunits) -> H+ + Undecaprenylphosphate + glycerol teichoic acid (n=45), linked, glucose substituted  (cytosol)
   Genes: CLNEO_08620 or CLNEO_05680 or CLNEO_12600

150. D-alanine-poly(phosphoribitol) ligase, EC 6.1.1.13
   45 ATP + 45 D-Alanine + Prenol-45n teichoic acid -> 45 PPi + 45 AMP + Prenol-45n teichoic acid-alanine substituted + 45 H+  (cytosol)
   Genes: CLNEO_13990

151. Teichoic acid (D-alanine substituted) export, EC 3.6.3.40
   Prenol-45n teichoic acid-alanine substituted + Peptidoglycan polymer (n-1 subunits) -> H+ + Undecaprenylphosphate + glycerol teichoic acid (n=45), linked, D-ala substituted  (cytosol)
   Genes: CLNEO_08620 or CLNEO_05680 or CLNEO_12600

152. FACOAL170(ISO), EC 6.2.1.3
   ATP + CoA + fa11 -> PPi + AMP + fa11coa  (cytosol)
   Genes: CLNEO_14820

153. C181_c0
   Acetyl-ACP + 22 H+ + 7 Malonyl-acyl-carrierprotein- + 15 NADPH -> 7 ACP + 7 CO2 + 8 H2O + Phospholipid components (C18:1) + 15 NADP  (cytosol)

154. Plipid for biomass synthesis
   0.271 Phosphatidylethanolamine + 0.342 Phosphatidylglycerol + 0.784 Phosphatidyl-N-methylethanolamine -> Phospholipids biomass component  (cytosol)

155. FACOAL160(ISO), EC 6.2.1.3
   ATP + CoA + fa6 -> PPi + AMP + fa6coa  (cytosol)
   Genes: CLNEO_14820

156. FACOAL150(ISO), EC 6.2.1.3
   ATP + CoA + fa3 -> PPi + AMP + fa3coa  (cytosol)
   Genes: CLNEO_14820

157. FACOAL140(ISO), EC 6.2.1.3
   ATP + CoA + fa1 -> PPi + AMP + fa1coa  (cytosol)
   Genes: CLNEO_14820

158. NAD kinase (dTTP), EC 2.7.1.23
   NAD + TTP <-> NADP + H+ + dTDP  (cytosol)
   Genes: CLNEO_16010

159. Isobutyrate synthesis
   Isobutyryl-CoA + H2O -> Isobutyrate + CoA + H+  (cytosol)

160. N electron-bifurcating NADH-dependent Fd:NADP oxidoreductase, EC 1.6.1.4
   NADH + 2 NADP + H+ + Reducedferredoxin <-> NAD + 2 NADPH + Oxidizedferredoxin  (cytosol)
   Genes: CLNEO_00270 and CLNEO_00280

161. pyruvate ferredoxin oxidoreductase, EC 1.2.7.1
   CO2 + Acetyl-CoA + H+ + Reducedferredoxin <-> CoA + Pyruvate + Oxidizedferredoxin  (cytosol)
   Genes: CLNEO_15240 or CLNEO_19010 or CLNEO_17780 or CLNEO_03040 or CLNEO_04330 or CLNEO_24550

162. L-Lactate dehydrogenase NADP
   Pyruvate + H+ + NADPH -> NADP + L-Lactate  (cytosol)
   Genes: CLNEO_01790 or CLNEO_17410

163. C18_c0
   Acetyl-ACP + 23 H+ + 7 Malonyl-acyl-carrierprotein- + 16 NADPH -> 7 ACP + 7 CO2 + 8 H2O + Stearoyl-[acyl-carrier protein] + 16 NADP  (cytosol)

164. 6-methyl-heptanoyl-ACP:malonyl-[acyl-carrier-protein] C-acyltransferase (decarboxylating), EC 2.3.1.0
   Malonyl-acyl-carrierprotein- + 6-methyl-heptanoyl-ACP + H+ -> CO2 + ACP + 8-methyl-3-oxo-nonanoyl-ACP  (cytosol)
   Genes: CLNEO_27360

165. Biuret amidohydrolase, EC 3.5.1.84
   H2O + H+ + Biuret <-> CO2 + NH3 + Urea  (cytosol)
   Genes: CLNEO_28750 or CLNEO_28760 or CLNEO_07590

166. C14_c0
   Acetyl-ACP + 17 H+ + 5 Malonyl-acyl-carrierprotein- + 12 NADPH -> 5 ACP + 5 CO2 + 6 H2O + Myristoyl-ACP + 12 NADP  (cytosol)

167. 12-methyl-tridecanoyl-ACP:malonyl-[acyl-carrier-protein] C-acyltransferase (decarboxylating), EC 2.3.1.0
   Malonyl-acyl-carrierprotein- + 12-methyl-tridecanoyl-ACP + H+ -> CO2 + ACP + 14-methyl-3-oxo-pentadecanoyl-ACP  (cytosol)
   Genes: CLNEO_27410

168. D-Lactate dehydrogenase NADP
   NADP + D-Lactate -> Pyruvate + H+ + NADPH  (cytosol)
   Genes: CLNEO_28010 Closed in the default model.

169. C16:1
   Acetyl-ACP + 19 H+ + 6 Malonyl-acyl-carrierprotein- + 13 NADPH -> 6 ACP + 6 CO2 + 7 H2O + Phospholipid components (C16:1) + 13 NADP  (cytosol)

170. C17cyc_c0
   S-Adenosyl-L-methionine + Phospholipid components (C16:1) -> Phospholipid components (C17) + S-Adenosyl-homocysteine + H+  (cytosol)

171. Acetyl-CoA:carbon-dioxide ligase (ADP-forming), EC 6.4.1.2
   Acetyl-CoA + Carboxybiotin-carboxyl-carrier protein -> Malonyl-CoA + Holo-[carboxylase]  (cytosol)
   Genes: CLNEO_27440 and CLNEO_27450

172. 10-methyl-undecanoyl-ACP:malonyl-[acyl-carrier-protein] C-acyltransferase (decarboxylating), EC 2.3.1.0
   Malonyl-acyl-carrierprotein- + 10-methyl-undecanoyl-ACP + H+ -> CO2 + ACP + 12-methyl-3-oxo-tridecanoyl-ACP  (cytosol)
   Genes: CLNEO_27410

173. S-Adenosyl-L-methionine hydrolase, EC 3.3.1.2
   H+ + 5-Methylthioadenosine + L-Homoserine -> H2O + S-Adenosyl-L-methionine  (cytosol)

174. hydrogen:ferredoxin oxidoreductase, EC 1.12.99.-, 1.12.7.2
   2 H+ + Reducedferredoxin -> Oxidizedferredoxin + H2  (cytosol)
   Genes: CLNEO_18070 Closed in the default model.

175. Fatty acid biosynthesis (n-C5:0)
   2 NADPH + 3 H+ + Propionyl-CoA + Malonyl-acyl-carrierprotein- -> H2O + 2 NADP + CoA + CO2 + Fatty Acid (n-C5:0 ACP)  (cytosol)

176. b-ketoacyl synthetase (C15:0), EC 2.3.1.41
   Fatty Acid (n-C5:0 ACP) + 10 H+ + 5 Malonyl-acyl-carrierprotein- + 10 NADPH -> 5 ACP + 5 CO2 + 5 H2O + pentadecanoyl-ACP (n-C15:0ACP) + 10 NADP  (cytosol)

177. C17_c0
   Fatty Acid (n-C5:0 ACP) + 6 H+ + 3 Malonyl-acyl-carrierprotein- + 6 NADPH -> 3 ACP + 3 CO2 + 3 H2O + heptadecanoyl-ACP (n-C17:0ACP) + 6 NADP  (cytosol)

178. C13_c0
   Fatty Acid (n-C5:0 ACP) + 6 H+ + 3 Malonyl-acyl-carrierprotein- + 6 NADPH -> 3 ACP + 3 CO2 + 3 H2O + tridecanoyl-ACP + 6 NADP  (cytosol)

179. rxn12008, EC 2.5.1.-
   Isopentenyldiphosphate + all-trans-Heptaprenyl diphosphate + H+ -> PPi + Farnesylfarnesylgeraniol  (cytosol)
   Genes: CLNEO_11630 or CLNEO_29080

180. phosphoribosylaminoimidazole carboxylase (ATP-dependent)
   H2O + ATP + CO2 + AIR -> ADP + Phosphate + 2 H+ + 5'-Phosphoribosyl-4-carboxy-5-aminoimidazole  (cytosol)

181. 4-hydroxy-benzyl-alcohol dehydrogenase
   NAD + 4-Hydroxy-benzylalcohol -> NADH + H+ + p-Hydroxybenzaldehyde  (cytosol)

182. FACOAL170(anteiso), EC 6.2.1.3
   ATP + CoA + fa12 -> PPi + AMP + fa12coa  (cytosol)
   Genes: CLNEO_14820

183. stearoyl-UDP-glucosyltransferase (monoglucosyl)
   UDP-glucose + 1,2-Diacyl-sn-glycerol dioctadecanoyl -> UDP + Monoglucosyl-1,2 distearoylglycerol + H+  (cytosol)
   Genes: CLNEO_27590

184. stearoyl-UDP-glucosyltransferase (diglucosyl)
   UDP-glucose + Monoglucosyl-1,2 distearoylglycerol -> UDP + Diglucosyl-1,2 distearoylglycerol + H+  (cytosol)

185. stearoyl-lipoteichoic acid synthesis (n=24), linked, unsubstituted, EC 2.7.8.12
   24 CDPglycerol + Diglucosyl-1,2 distearoylglycerol -> 24 CMP + 24 H+ + Stearoyllipoteichoic acid (n=24), linked, unsubstituted  (cytosol)

186. stearoyl-lipoteichoic acid synthesis (n=24), linked, N-acetylglucosamine substituted, EC 2.7.8.-
   24 UDP-N-acetylglucosamine + Stearoyllipoteichoic acid (n=24), linked, unsubstituted -> 24 UDP + Stearoyllipoteichoic acid (n=24), linked, N-acetyl-D-glucosamine + 24 H+  (cytosol)
   Genes: CLNEO_26620

187. stearoyl-lipoteichoic acid synthesis (n=24), linked, glucose substituted, EC 2.4.1.52
   24 UDP-glucose + Stearoyllipoteichoic acid (n=24), linked, unsubstituted -> 24 UDP + Stearoyllipoteichoic acid (n=24), linked, glucose substituted + 24 H+  (cytosol)
   Genes: CLNEO_26650 or CLNEO_27590

188. stearoyl-lipoteichoic acid synthesis (n=24), unlinked, D-alanine substituted
   24 ATP + 24 D-Alanine + Stearoyllipoteichoic acid (n=24), linked, unsubstituted -> 24 PPi + 24 AMP + 24 H+ + Stearoyllipoteichoic acid (n=24), linked, D-alanine substituted  (cytosol)

189. FACOAL150(anteiso), EC 6.2.1.3
   ATP + CoA + fa4 -> PPi + AMP + fa4coa  (cytosol)
   Genes: CLNEO_14820

190. 2-octaprenylphenol hydroxylase
   O2 + 2 2-Octaprenylphenol -> 2 2-Octaprenyl-6-hydroxyphenol  (cytosol)
   Genes: CLNEO_11640

191. 4-methyl-pentanoyl-ACP:malonyl-[acyl-carrier-protein] C-acyltransferase (decarboxylating), EC 2.3.1.0
   Malonyl-acyl-carrierprotein- + 4-methyl-pentanoyl-ACP + H+ -> CO2 + ACP + 6-methyl-3-oxo-heptanoyl-ACP  (cytosol)
   Genes: CLNEO_27360